One subsystem of Path2Models BMID000000141677, a genome-scale metabolic model of Azotobacter vinelandii (strain DJ / ATCC BAA-1303): 18 reactions and 20 genes.
The model assigns no subsystems; reactions are grouped by the KEGG pathway of their KEGG reaction, so a group may be only a fragment of its pathway. Arrows are two-way because the pipeline did not curate directions.

1. Biotinyl-5'-AMP:apo-[carboxylase] ligase (AMP-forming), EC 6.3.4.10, 6.3.4.11, 6.3.4.15, 6.3.4.9
   H(+) + AMP + Holo-[carboxylase] ⇌ biotinyl-5'-AMP + Apo-[carboxylase]  (intracellular)
   Genes: Avin_06050

2. biotin:CoA ligase (AMP-forming), EC 6.2.1.11, 6.3.4.10, 6.3.4.11, 6.3.4.15, 6.3.4.9
   H(+) + ATP + biotin ⇌ diphosphate(3-) + biotinyl-5'-AMP  (intracellular)
   Genes: Avin_06050

3. 6-Carboxyhyxanoate:CoA ligase (AMP-forming), EC 6.2.1.14
   diphosphate(3-) + AMP + pimeloyl-CoA(5-) ⇌ CoA + pimelate(2-) + ATP  (intracellular)
   Genes: MetaCyc_GJ0M_600_MONOMER

4. 7,8-Diaminononanoate:carbon-dioxide cyclo-ligase, EC 6.3.3.3
   3 H(+) + dethiobiotin(1-) + ADP + phosphate ⇌ 7,8-diaminononanoate cation + CO(2) + ATP  (intracellular)
   Genes: Avin_45930 or MetaCyc_GJ0M_4590_MONOMER

5. 6-Carboxyhexanoyl-CoA:L-alanine C-carboxyhexanoyltransferase (decarboxylating), EC 2.3.1.47
   H(+) + L-alanine zwitterion + pimeloyl-CoA(5-) ⇌ 8-amino-7-oxononanoic acid zwitterion + CoA + CO(2)  (intracellular)
   Genes: Avin_05990 or Avin_44240 or MetaCyc_GJ0M_600_MONOMER

6. S-Adenosyl-L-methionine:8-amino-7-oxononanoate aminotransferase, EC 2.6.1.62
   8-amino-7-oxononanoic acid zwitterion + S-adenosyl-L-methionine ⇌ 7,8-diaminononanoate cation + S-adenosyl-4-methylthio-2-oxobutanoate  (intracellular)
   Genes: Avin_03210 or MetaCyc_GJ0M_318_MONOMER

7. RXN-11484.c, EC 2.3.1.47
   8-amino-7-oxononanoic acid zwitterion + CO(2) + holo-[acyl-carrier protein] ⇌ Pimelyl-[acyl-carrier protein] + L-alanine zwitterion  (intracellular)
   Genes: Avin_05990 or Avin_44240

8. pimelyl-[acyl-carrier protein] methyl ester hydrolase, EC 3.1.1.85
   Pimelyl-[acyl-carrier protein] + methanol ⇌ Pimelyl-[acyl-carrier protein] methyl ester + H2O  (intracellular)
   Genes: Avin_06000

9. pimelyl-[acyl-carrier protein]-methyl-ester:NADP+ oxidoreductase, EC 1.3.1.10
   H(+) + NADPH + Enoylpimeloyl-[acp] methyl ester ⇌ Pimelyl-[acyl-carrier protein] methyl ester + NADP(+)  (intracellular)
   Genes: Avin_29690 or Avin_44040

10. 3-hydroxyglutaryl-[acp]-methyl-ester:NADP+ oxidoreductase, EC 1.1.1.100
   H(+) + NADPH + 3-Ketoglutaryl-[acp] methyl ester ⇌ NADP(+) + 3-Hydroxyglutaryl-[acp] methyl ester  (intracellular)
   Genes: Avin_06560 or Avin_13430 or Avin_14920 or Avin_16730

11. 3-hydroxyglutaryl-[acp]-methyl-ester hydro-lyase, EC 4.2.1.59
   H2O + Enoylglutaryl-[acp] methyl ester ⇌ 3-Hydroxyglutaryl-[acp] methyl ester  (intracellular)
   Genes: Avin_38880

12. glutaryl-[acp]-methyl-ester:NADP+ oxidoreductase, EC 1.3.1.10
   H(+) + NADPH + Enoylglutaryl-[acp] methyl ester ⇌ NADP(+) + Glutaryl-[acp] methyl ester  (intracellular)
   Genes: Avin_29690 or Avin_44040

13. glutaryl-[acp]-methyl-ester:malonyl-[acyl-carrier protein] C-acyltransferase (decarboxylating), EC 2.3.1.179, 2.3.1.41
   CO(2) + holo-[acyl-carrier protein] + 3-Ketopimeloyl-[acp] methyl ester ⇌ carboxyacetyl-[acyl-carrier protein] + Glutaryl-[acp] methyl ester  (intracellular)
   Genes: Avin_29060 or Avin_14940

14. S-adenosyl-L-methionine:malonyl-CoA O-methyltransferase, EC 2.1.1.197
   H(+) + S-adenosyl-L-homocysteine + Malonyl-[acp] methyl ester ⇌ S-adenosyl-L-methionine + carboxyacetyl-[acyl-carrier protein]  (intracellular)
   Genes: Avin_06010

15. dethiobiotin:sulfur sulfurtransferase, EC 2.8.1.6
   2 H(+) + dethiobiotin(1-) + 2 S-adenosyl-L-methionine + 2 e(-) + a sulfur acceptor ⇌ biotin + 2 5'-deoxyadenosine + 2 L-methionine zwitterion  (intracellular)
   Genes: Avin_05980

16. malonyl-[acyl-carrier protein]-methyl-ester:malonyl-[acyl-carrier protein] C-acyltransferase, EC 2.3.1.179, 2.3.1.41
   CO(2) + holo-[acyl-carrier protein] + 3-Ketoglutaryl-[acp] methyl ester ⇌ carboxyacetyl-[acyl-carrier protein] + Malonyl-[acp] methyl ester  (intracellular)
   Genes: Avin_29060 or Avin_14940

17. 3-hydroxypimeloyl-[acp]-methyl-ester:NADP+ oxidoreductase, EC 1.1.1.100
   H(+) + NADPH + 3-Ketopimeloyl-[acp] methyl ester ⇌ NADP(+) + 3-Hydroxypimeloyl-[acp] methyl ester  (intracellular)
   Genes: Avin_06560 or Avin_13430 or Avin_14920 or Avin_16730

18. 3-hydroxypimeloyl-[acp]-methyl-ester hydro-lyase, EC 4.2.1.59
   H2O + Enoylpimeloyl-[acp] methyl ester ⇌ 3-Hydroxypimeloyl-[acp] methyl ester  (intracellular)
   Genes: Avin_38880

Genes: Avin_06050, Avin_05980, Avin_45930, MetaCyc_GJ0M_4590_MONOMER, Avin_03210, MetaCyc_GJ0M_318_MONOMER, Avin_05990, Avin_44240, MetaCyc_GJ0M_600_MONOMER, Avin_06000, Avin_06010, Avin_06560, Avin_13430, Avin_14920, Avin_16730, Avin_38880, Avin_29690, Avin_44040, Avin_29060, Avin_14940

Subsystem: Biotin metabolism